Path2Models BMID000000141833: Benzoxazinoid biosynthesis
Organism: Porphyromonas gingivalis (strain ATCC 33277 / DSM 20709 / JCM 12257)
1 reaction.
The model assigns no subsystems; reactions are grouped by the KEGG pathway of their KEGG reaction, so a group may be only a fragment of its pathway. Arrows are two-way because the pipeline did not curate directions.

- indole + D-glyceraldehyde 3-phosphate ⇌ (1S,2R)-1-C-(indol-3-yl)glycerol 3-phosphate(2-) in the intracellular. (1S,2R)-1-C-(indol-3-yl)glycerol 3-phosphate D-glyceraldehyde-3-phosphate-lyase (EC 4.1.2.8, 4.2.1.20), no gene assigned.